Vitamin B6 metabolism in an organism or community that the file does not name
Subsystem of GCF_964065435.1_Pediococcus_parvulus_CIRM-BIA2501_protein_gapfilled_noO2_appliedMedium (Shinzen31/models_gapfilled), a genome-scale metabolic model of an organism or community that the file does not name. It holds 4 reactions and 2 genes.
The model file names no subsystems; reactions are grouped by the subsystem or pathway that their identifiers have in BiGG, VMH, KEGG or MetaCyc, so a group may be only a fragment of its pathway.

1. Pyridoxal 5-phosphate synthase
   L-Glutamine + Glyceraldehyde3-phosphate + D-Ribulose5-phosphate => Pyridoxal phosphate + 3 H2O + Phosphate + L-Glutamate + H+  (cytosol)

2. ATP:pyridoxine 5'-phosphotransferase, EC 2.7.1.-, 2.7.1.35
   Pyridoxol + ATP => Pyridoxine phosphate + ADP + H+  (cytosol)
   Genes: WP_367365296.1

3. ATP:pyridoxal 5'-phosphotransferase, EC 2.7.1.35
   PM + ATP => Pyridoxamine phosphate + ADP + H+  (cytosol)
   Genes: WP_367365370.1 or WP_367365296.1

4. ATP:pyridoxal 5'-phosphotransferase, EC 2.7.1.35
   Pyridoxal + ATP => ADP + Pyridoxal phosphate + H+  (cytosol)
   Genes: WP_367365370.1 or WP_367365296.1

Genes: WP_367365296.1, WP_367365370.1